# Cardiolipin Biosynthesis CL(i-13:0/18:2(9Z,11Z)/i-21:0/a-21:0)[rac] (SMP0354139, PW359935)

Organism: Homo sapiens
Category: Metabolite Pathway / Metabolic

## Reactions among these elements
1. Dihydroxyacetone phosphate + NADH => Glycerol 3-phosphate + NAD; enzyme: Glycerol-3-phosphate dehydrogenase [NAD(+)], cytoplasmic (GPD1)
2. Isotridecanoyl-CoA + Glycerol 3-phosphate => Coenzyme A + LysoPA(i-13:0/0:0); enzyme: Glycerol-3-phosphate acyltransferase (GPAM)
3. LysoPA(i-13:0/0:0) + (9Z,11Z)-Octadecadienoyl-CoA => PA(i-13:0/18:2(9Z,11Z)) + Coenzyme A; enzyme: 1-Acyl-sn-glycerol-3-phosphate acyltransferase epsilon (AGPAT5)
4. Cytidine triphosphate + PA(i-13:0/18:2(9Z,11Z)) => Pyrophosphate + CDP-DG(i-13:0/18:2(9Z,11Z)); enzyme: Phosphatidate cytidylyltransferase 2 (CDS2)
5. CDP-DG(i-13:0/18:2(9Z,11Z)) + Glycerol 3-phosphate => PGP(i-13:0/18:2(9Z,11Z)) + Cytidine monophosphate; enzyme: CDP-diacylglycerol--glycerol-3-phosphate 3-phosphatidyltransferase, mitochondrial (PGS1)

## Proteins
Glycerol-3-phosphate dehydrogenase [NAD(+)], cytoplasmic (GPD1, P21695); 1-Acyl-sn-glycerol-3-phosphate acyltransferase epsilon (AGPAT5, Q9NUQ2); Phosphatidate cytidylyltransferase 2 (CDS2, O95674); CDP-diacylglycerol--glycerol-3-phosphate 3-phosphatidyltransferase, mitochondrial (PGS1, Q32NB8); Phosphatidylglycerophosphatase and protein-tyrosine phosphatase 1 (PTPMT1, Q8WUK0); Cardiolipin synthase (CRLS1, Q9UJA2); Glycerol-3-phosphate acyltransferase

## Genes in the diagram
GPAM

## Metabolites
(9Z,11Z)-Octadecadienoyl-CoA; CDP-DG(i-13:0/18:2(9Z,11Z)); CDP-DG(i-21:0/a-21:0); Coenzyme A; Cytidine monophosphate; Cytidine triphosphate; Dihydroxyacetone phosphate; Glycerol 3-phosphate; Hydrogen Ion; Isotridecanoyl-CoA; LysoPA(i-13:0/0:0); NAD; NADH; PA(i-13:0/18:2(9Z,11Z)); PG(16:0/16:0); PGP(i-13:0/18:2(9Z,11Z)); Phosphate; Pyrophosphate; Water

## Description
Cardiolipin (CL) is an important component of the inner mitochondrial membrane where it constitutes about 20% of the total lipid composition. It is essential for the optimal function of numerous enzymes that are involved in mitochondrial energy metabolism (Wikipedia). Cardiolipin biosynthesis occurs mainly in the mitochondria, but there also exists an alternative synthesis route for CDP-diacylglycerol that takes place in the endoplasmic reticulum. This second route may supplement this pathway. All membrane-localized enzymes are coloured dark green in the image. First, dihydroxyacetone phosphate (or glycerone phosphate) from glycolysis is used by the cytosolic enzyme glycerol-3-phosphate dehydrogenase [NAD(+)] to synthesize sn-glycerol 3-phosphate. Second, the mitochondrial outer membrane enzyme glycerol-3-phosphate acyltransferase esterifies an acyl-group to the sn-1 position of sn-glycerol 3-phosphate to form 1-acyl-sn-glycerol 3-phosphate (lysophosphatidic acid or LPA). Third, the enzyme 1-acyl-sn-glycerol-3-phosphate acyltransferase converts LPA into phosphatidic acid (PA or 1,2-diacyl-sn-glycerol 3-phosphate) by esterifying an acyl-group to the sn-2 position of the glycerol backbone. PA is then transferred to the inner mitochondrial membrane to continue cardiolipin synthesis. Fourth, magnesium-dependent phosphatidate cytidylyltransferase catalyzes the conversion of PA into CDP-diacylglycerol. Fifth, CDP-diacylglycerol--glycerol-3-phosphate 3-phosphatidyltransferase synthesizes phosphatidylglycerophosphate (PGP). Sixth, phosphatidylglycerophosphatase and protein-tyrosine phosphatase dephosphorylates PGP to form phosphatidylglycerol (PG). Last, cardiolipin synthase catalyzes the synthesis of cardiolipin by transferring a phosphatidyl group from a second CDP-diacylglycerol to PG. It requires a divalent metal cation cofactor.

## References
PMID 16678169, PMID 21173190, PMID 22409430, PMID 16460752, PMID 24549054, PMID 7772607, PMID 14702039, PMID 17974005